Citric Acid Cycle in Saccharomyces cerevisiae S288C
Subsystem of iMM904 (hongzhonglu/Unified_Yeast_GEMs_Database), a genome-scale metabolic model of Saccharomyces cerevisiae S288C. It holds 13 reactions and 22 genes.

- Citrate <=> Isocitrate in the cytosol. aconitase (EC 4.2.1.3), encoded by ACO1 [YLR304C].
- Isocitrate + Nicotinamide adenine dinucleotide phosphate => 2 Oxoglutarate + CO2 + Nicotinamide adenine dinucleotide phosphate reduced in the cytosol. isocitrate dehydrogenase NADP (EC 1.1.1.42), encoded by IDP2 [YLR174W].
- Acetyl CoA + H2O + Oxaloacetate => Citrate + Coenzyme A + H in the mitochondria. citrate synthase (EC 2.3.3.1, 2.3.3.16, 2.3.3.3), encoded by CIT1 [YNR001C] or CIT3 [YPR001W].
- Citrate <=> Isocitrate in the mitochondria. Aconitate hydratase (EC 4.2.1.3), encoded by ACO1 [YLR304C] or ACO2 [YJL200C].
- Isocitrate + Nicotinamide adenine dinucleotide => 2 Oxoglutarate + CO2 + Nicotinamide adenine dinucleotide reduced in the mitochondria. Isocitrate dehydrogenase NAD (EC 1.1.1.41), encoded by IDH1 [YNL037C] and IDH2 [YOR136W].
- 2 Oxoglutarate + H + Lipoamide <=> CO2 + S Succinyldihydrolipoamide in the mitochondria. oxoglutarate dehydrogenase lipoamide (EC 1.2.4.2), encoded by KGD1 [YIL125W] and KGD2 [YDR148C] and LPD1 [YFL018C].
- Coenzyme A + S Succinyldihydrolipoamide => Dihydrolipoamide + Succinyl CoA in the mitochondria. oxoglutarate dehydrogenase dihydrolipoamide S succinyltransferase (EC 2.3.1.61), encoded by KGD1 [YIL125W] and KGD2 [YDR148C] and LPD1 [YFL018C].
- ATP + Coenzyme A + Succinate <=> ADP + Phosphate + Succinyl CoA in the mitochondria. Succinate CoA ligase ADP forming (EC 6.2.1.5), encoded by LSC2 [YGR244C] and LSC1 [YOR142W].
- Isocitrate + Nicotinamide adenine dinucleotide phosphate => 2 Oxoglutarate + CO2 + Nicotinamide adenine dinucleotide phosphate reduced in the mitochondria. Isocitrate dehydrogenase NADP (EC 1.1.1.42), encoded by IDP1 [YDL066W].
- Acetyl CoA + H2O + Oxaloacetate => Citrate + Coenzyme A + H in the peroxisome. citrate synthase (EC 2.3.3.1, 2.3.3.16, 2.3.3.3), encoded by CIT2 [YCR005C].
- Isocitrate + Nicotinamide adenine dinucleotide phosphate => 2 Oxoglutarate + CO2 + Nicotinamide adenine dinucleotide phosphate reduced in the peroxisome. Isocitrate dehydrogenase NADP (EC 1.1.1.42), encoded by IDP3 [YNL009W].
- ATP + Coenzyme A + Itaconate <=> ADP + Itaconyl CoA + Phosphate in the mitochondria. Itaconate CoA ligase ADP forming mitochondrial (EC 6.2.1.5), encoded by LSC2 [YGR244C] and LSC1 [YOR142W].
- Ubiquinone 6 + Succinate <=> Fumarate + Ubiquinol 6 in the mitochondria. succinate dehydrogenase ubiquinone 6 mitochondrial (EC 1.3.5.1), encoded by (SDH4 [YDR178W] and SDH3 [YKL141W] and SDH1 [YKL148C] and SDH2 [YLL041C]) or (SDH3 [YKL141W] and SDH1 [YKL148C] and SDH2 [YLL041C] and SHH4 [YLR164W]) or (SDH4 [YDR178W] and SDH1 [YKL148C] and SDH2 [YLL041C] and SHH3 [YMR118C]) or (SDH4 [YDR178W] and SDH9 [YJL045W] and SDH3 [YKL141W] and SDH2 [YLL041C]).

Genes: ACO1, ACO2, KGD1, KGD2, LPD1, CIT1, CIT3, CIT2, IDH1, IDH2, IDP2, IDP1, IDP3, LSC2, LSC1, SDH4, SDH3, SDH1, SDH2, SHH4, SHH3, SDH9